# Cardiolipin Biosynthesis CL(18:2(9Z,12Z)/18:1(9Z)/16:0/22:5(7Z,10Z,13Z,16Z,19Z)) (PW300814)

Organism: Mus musculus
Category: Metabolic
Propagated by homology from PW219103

## Reactions among these elements
1. Dihydroxyacetone phosphate + NADH => Glycerol 3-phosphate + NAD; catalysed by Glycerol-3-phosphate dehydrogenase [NAD(+)], cytoplasmic (Gpd1)
2. Linoleoyl-CoA + Glycerol 3-phosphate => Coenzyme A + LysoPA(18:2(9Z,12Z)/0:0); catalysed by Glycerol-3-phosphate acyltransferase (Gpam), glycerol-3-phosphate acyltransferase
3. LysoPA(18:2(9Z,12Z)/0:0) + Oleoyl-CoA => PA(18:2(9Z,12Z)/18:1(9Z)) + Coenzyme A; catalysed by 1-Acyl-sn-glycerol-3-phosphate acyltransferase epsilon (Agpat5)
4. Cytidine triphosphate + PA(18:2(9Z,12Z)/18:1(9Z)) => Pyrophosphate + CDP-DG(18:2(9Z,12Z)/18:1(9Z)); catalysed by Phosphatidate cytidylyltransferase 2 (Cds2)
5. CDP-DG(18:2(9Z,12Z)/18:1(9Z)) + Glycerol 3-phosphate => PGP(18:2(9Z,12Z)/18:1(9Z)) + Cytidine monophosphate; catalysed by CDP-diacylglycerol--glycerol-3-phosphate 3-phosphatidyltransferase, mitochondrial (Pgs1)

## Proteins
Glycerol-3-phosphate dehydrogenase [NAD(+)], cytoplasmic (Gpd1, P13707); Glycerol-3-phosphate dehydrogenase [NAD(+)], cytoplasmic (Gpd1, Q5DTS5); 1-Acyl-sn-glycerol-3-phosphate acyltransferase epsilon (Agpat5, Q9D1E8); 1-acyl-sn-glycerol-3-phosphate acyltransferase epsilon (Agpat5, Q8CGN6); Phosphatidate cytidylyltransferase 2 (Cds2, Q99L43); Phosphatidate cytidylyltransferase 2 (Cds2, Q6NSU1); CDP-diacylglycerol--glycerol-3-phosphate 3-phosphatidyltransferase, mitochondrial (Pgs1, Q8BHF7); CDP-diacylglycerol--glycerol-3-phosphate 3-phosphatidyltransferase, mitochondrial (Pgs1, Q8R4R7); Phosphatidylglycerophosphatase and protein-tyrosine phosphatase 1 (Ptpmt1, Q66GT5); Phosphatidylglycerophosphatase and protein-tyrosine phosphatase 1 (Ptpmt1, Q9D622); Glycerol-3-phosphate acyltransferase; Cardiolipin synthase

## Genes in the diagram
Gpam, Crls1

## Metabolites
CDP-DG(16:0/22:5(7Z,10Z,13Z,16Z,19Z)); CDP-DG(18:2(9Z,12Z)/18:1(9Z)); Coenzyme A; Cytidine monophosphate; Cytidine triphosphate; Dihydroxyacetone phosphate; Glycerol 3-phosphate; Hydrogen Ion; Linoleoyl-CoA; LysoPA(18:2(9Z,12Z)/0:0); NAD; NADH; Oleoyl-CoA; PA(18:2(9Z,12Z)/18:1(9Z)); PG(16:0/16:0); PGP(18:2(9Z,12Z)/18:1(9Z)); Phosphate; Pyrophosphate; Water

## Summary
Cardiolipin (CL) is an important component of the inner mitochondrial membrane where it constitutes about 20% of the total lipid composition. It is essential for the optimal function of numerous enzymes that are involved in mitochondrial energy metabolism (Wikipedia). Cardiolipin biosynthesis occurs mainly in the mitochondria, but there also exists an alternative synthesis route for CDP-diacylglycerol that takes place in the endoplasmic reticulum. This second route may supplement this pathway. All membrane-localized enzymes are coloured dark green in the image. First, dihydroxyacetone phosphate (or glycerone phosphate) from glycolysis is used by the cytosolic enzyme glycerol-3-phosphate dehydrogenase [NAD(+)] to synthesize sn-glycerol 3-phosphate. Second, the mitochondrial outer membrane enzyme glycerol-3-phosphate acyltransferase esterifies an acyl-group to the sn-1 position of sn-glycerol 3-phosphate to form 1-acyl-sn-glycerol 3-phosphate (lysophosphatidic acid or LPA). Third, the enzyme 1-acyl-sn-glycerol-3-phosphate acyltransferase converts LPA into phosphatidic acid (PA or 1,2-diacyl-sn-glycerol 3-phosphate) by esterifying an acyl-group to the sn-2 position of the glycerol backbone. PA is then transferred to the inner mitochondrial membrane to continue cardiolipin synthesis. Fourth, magnesium-dependent phosphatidate cytidylyltransferase catalyzes the conversion of PA into CDP-diacylglycerol. Fifth, CDP-diacylglycerol--glycerol-3-phosphate 3-phosphatidyltransferase synthesizes phosphatidylglycerophosphate (PGP). Sixth, phosphatidylglycerophosphatase and protein-tyrosine phosphatase dephosphorylates PGP to form phosphatidylglycerol (PG). Last, cardiolipin synthase catalyzes the synthesis of cardiolipin by transferring a phosphatidyl group from a second CDP-diacylglycerol to PG. It requires a divalent metal cation cofactor.